Drug metabolism - other enzymes in an organism or community that the file does not name
Subsystem of 1496.5982.PATRIC.KEGGprot.bhi (csbl/cdifficile_diet_interactions), a genome-scale metabolic model of an organism or community that the file does not name. It holds 8 reactions and 13 genes.
The model file names no subsystems; reactions are grouped by the subsystem or pathway that their identifiers have in BiGG, VMH, KEGG or MetaCyc, so a group may be only a fragment of its pathway.
Gene identifiers with a prefix, such as cdc:CD196_0498, appear to be sequence matches in KEGG and can belong to other species.

- 5-Fluorouridine + ATP <=> 5-Fluorouridine monophosphate + ADP + H+ in the cytosol. ATP:5-fluorouridine 5'-phosphotransferase (EC 2.7.1.48), encoded by cdc:CD196_0498 or ial:IALB_0134.
- 5'-Deoxy-5-fluorocytidine + H2O + H+ <=> Doxifluridine + NH3 in the cytosol. 5'-deoxy-5-fluorocytidine aminohydrolase (EC 3.5.4.5), encoded by cdf:CD630_24380.
- 5-Fluorodihydrouracil + H2O <=> 2-Fluoro-3-ureidopropionic acid + H+ in the cytosol. 5,6-dihydro-5-fluorouracil amidohydrolase (EC 3.5.2.2), encoded by cdf:CD630_31780 or cdf:CD630_20830.
- 6-Methylmercaptopurine + PRPP <=> 6-Methylthioinosine-5'-monophosphate + PPi + H+ in the cytosol. 6-Methylthiopurine 5'-Monophosphate Ribonucleotide:Diphosphate Phospho-D-Ribosyltransferase (EC 2.4.2.8), encoded by cdf:CD630_26910 or cdc:CD196_3045.
- Mercaptopurine + PRPP <=> 6-Thioinosine 5'-monophosphate + PPi + H+ in the cytosol. 6-Thioinosine 5'-Monophosphate:Diphosphate Phospho-D-Ribosyltransferase (EC 2.4.2.8), encoded by cdf:CD630_26910 or cdc:CD196_3045.
- 6-Thioinosine 5'-monophosphate + H2O + NAD <=> 6-Thioxanthine 5'-monophosphate + NADH + H+ in the cytosol. 6-thioinosine 5'-monophosphate:NAD+ oxidoreductase (EC 1.1.1.205), encoded by mru:mru_1208 or mka:MK1600 or cdf:CD630_23350 or mfs:MFS40622_0148 or nir:NSED_00660.
- H2O + ATP + L-Glutamine + 6-Thioxanthine 5'-monophosphate <=> 6-Thioguanosine monophosphate + PPi + AMP + L-Glutamate + 3 H+ in the cytosol. 6-Thioxanthine 5'-Monophosphate:L-Glutamine Amido-Ligase (Amp-Forming) (EC 6.3.5.2), encoded by cdf:CD630_01980.
- Thioguanine + PRPP <=> 6-Thioguanosine monophosphate + PPi + H+ in the cytosol. 6-Thioguanosine Monophosphate:Diphosphate Phospho-D-Ribosyltransferase (EC 2.4.2.8), encoded by cdf:CD630_26910 or cdc:CD196_3045.